Reactions with no subsystem in Escherichia coli (genome 562.19193) (part 2 of 4)
Subsystem of BiGGr 562_19193, a genome-scale metabolic model of Escherichia coli (genome 562.19193). It holds 579 reactions and 251 genes.

144. Acyl-phosphate:glycerol-3-phosphate acyltransferase (C18:0)
   sn-glycerol 3-phosphate(2-) + Octadecanoyl-phosphate (n-C18:0) => 1-stearoyl-sn-glycero-3-phosphate(2-) + hydron + phosphate  (cytosol)
   Genes: JJELMMLE_03402

145. Enoyl-[acyl-carrier-protein] reductase (NADPH) (n-C18:0)
   hydron + NADPH(4-) + Trans-octadec-2-enoyl-[acyl-carrier protein] => NADP(3-) + Octadecanoyl-ACP (n-C18:0ACP)  (cytosol)
   Genes: JJELMMLE_01379

146. 3-oxoacyl-[acyl-carrier-protein] reductase (n-C16:0)
   3-Oxohexadecanoyl-[acyl-carrier protein] + hydron + NADPH(4-) <=> R-3-hydroxypalmitoyl-[acyl-carrier protein] + NADP(3-)  (cytosol)
   Genes: JJELMMLE_01140

147. 3-hydroxyacyl-[acyl-carrier-protein] dehydratase (n-C16:0)
   R-3-hydroxypalmitoyl-[acyl-carrier protein] => H2O + Trans-Hexadec-2-enoyl-[acyl-carrier protein]  (cytosol)
   Genes: JJELMMLE_01013 or JJELMMLE_00177

148. Enoyl-[acyl-carrier-protein] reductase (NADPH) (n-C16:0)
   hydron + NADPH(4-) + Trans-Hexadec-2-enoyl-[acyl-carrier protein] => NADP(3-) + Palmitoyl-ACP (n-C16:0ACP)  (cytosol)
   Genes: JJELMMLE_01379

149. 3-oxoacyl-[acyl-carrier-protein] synthase (n-C18:0)
   hydron + Malonyl-[acyl-carrier protein] + Palmitoyl-ACP (n-C16:0ACP) => 3-Oxooctadecanoyl-[acyl-carrier protein] + Acyl carrier protein + CO2  (cytosol)
   Genes: JJELMMLE_01142 or JJELMMLE_02470

150. 3-oxoacyl-[acyl-carrier-protein] reductase (n-C18:0)
   3-Oxooctadecanoyl-[acyl-carrier protein] + hydron + NADPH(4-) <=> (R)-3-Hydroxyoctadecanoyl-[acyl-carrier protein] + NADP(3-)  (cytosol)
   Genes: JJELMMLE_01140

151. 3-hydroxyacyl-[acyl-carrier-protein] dehydratase (n-C18:0)
   (R)-3-Hydroxyoctadecanoyl-[acyl-carrier protein] => H2O + Trans-octadec-2-enoyl-[acyl-carrier protein]  (cytosol)
   Genes: JJELMMLE_01013 or JJELMMLE_00177

152. Biomass reaction
   0.000223 (6R)-10-formyltetrahydrofolate(2-) [cytosol] + 2.6e-05 di-mu-sulfido-diiron(2+) [cytosol] + 0.000223 3-(all-trans-octaprenyl)benzene-1,2-diol [cytosol] + 0.00026 tetra-mu3-sulfido-tetrairon(2+) [cytosol] + 0.513689 L-alanine [cytosol] + 0.000223 (S)-S-adenosyl-L-methionine [cytosol] + 0.295792 L-argininium(1+) [cytosol] + 0.241055 L-asparagine [cytosol] + 0.241055 L-aspartate(1-) [cytosol] + 75.5522 ATP(4-) [cytosol] + 2e-06 biotinate [cytosol] + 0.005205 calcium(2+) [cytosol] + 0.005205 chloride [cytosol] + 0.000576 coenzyme A(4-) [cytosol] + 2.5e-05 cobalt(2+) [cytosol] + 0.133508 CTP(4-) [cytosol] + 0.000709 copper(2+) [cytosol] + 0.09158 L-cysteine zwitterion [cytosol] + 0.026166 dATP(4-) [cytosol] + 0.027017 dCTP(4-) [cytosol] + 0.027017 dGTP(4-) [cytosol] + 0.026166 dTTP(4-) [cytosol] + 0.000223 FAD [cytosol] + 0.006715 iron(2+) [cytosol] + 0.007808 iron(3+) [cytosol] + 0.26316 L-glutamine [cytosol] + 0.26316 L-glutamate(1-) [cytosol] + 0.612638 glycine [cytosol] + 0.215096 GTP(4-) [cytosol] + 70.0288 H2O [cytosol] + 0.094738 L-histidine zwitterion [cytosol] + 0.290529 L-isoleucine zwitterion [cytosol] + 0.195193 potassium(1+) [cytosol] + 0.019456 (KDO)2-lipid IVA(6-) [extracellular space] + 0.450531 L-leucine zwitterion [cytosol] + 0.343161 L-lysinium(1+) [cytosol] + 0.153686 L-methionine [cytosol] + 0.008675 magnesium(2+) [cytosol] + 0.000223 (6R)-5,10-methylenetetrahydrofolate(2-) [cytosol] + 0.000691 manganese(2+) [cytosol] + 7e-06 molybdate [cytosol] + 0.013894 Two disacharide linked murein units, pentapeptide crosslinked tetrapeptide (A2pm->D-ala) (middle of chain) [periplasm] + 0.001831 NAD(1-) [cytosol] + 0.000447 NADP(3-) [cytosol] + 0.013013 ammonium [cytosol] + 0.000323 nickel(2+) [cytosol] + 0.063814 1,2-dihexadecanoyl-sn-glycero-3-phosphoethanolamine zwitterion [periplasm] + 0.075214 Phosphatidylethanolamine (dihexadec-9enoyl, n-C16:1) [periplasm] + 0.185265 L-phenylalanine zwitterion [cytosol] + 0.000223 ferroheme b(2-) [cytosol] + 0.221055 L-proline [cytosol] + 0.000223 pyridoxal 5'-phosphate(2-) [cytosol] + 0.000223 riboflavin [cytosol] + 0.215792 L-serine [cytosol] + 0.000223 siroheme(8-) [cytosol] + 0.004338 sulfate [cytosol] + 9.8e-05 succinyl-CoA(5-) [cytosol] + 0.000223 (6S)-5,6,7,8-tetrahydrofolate(2-) [cytosol] + 0.000223 thiamine(1+) diphosphate(3-) [cytosol] + 0.253687 L-threonine zwitterion [cytosol] + 0.056843 L-tryptophan zwitterion [cytosol] + 0.137896 L-tyrosine [cytosol] + 5.5e-05 ditrans,polycis-undecaprenyl diphosphate(3-) [cytosol] + 0.144104 UTP(4-) [cytosol] + 0.423162 L-valine zwitterion [cytosol] + 0.000341 zinc(2+) [cytosol] => 75.3772 ADP(3-) [cytosol] + 75.3772 hydron [cytosol] + 75.3732 phosphate [cytosol] + 0.773903 diphosphate(3-) [cytosol]

153. Phosphatidylserine decarboxylase (n-C16:0)
   hydron + Phosphatidylserine (dihexadecanoyl, n-C16:0) => CO2 + 1,2-dihexadecanoyl-sn-glycero-3-phosphoethanolamine zwitterion  (cytosol)
   Genes: JJELMMLE_04584

154. Phosphatidylserine decarboxylase (n-C16:1)
   hydron + Phosphatidylserine (dihexadec-9-enoyl, n-C16:1) => CO2 + Phosphatidylethanolamine (dihexadec-9enoyl, n-C16:1)  (cytosol)
   Genes: JJELMMLE_04584

155. Cyclopropane fatty acid synthase (Phosphatidylethanolamine, n-C16:0)
   2 (S)-S-adenosyl-L-methionine + Phosphatidylethanolamine (dihexadec-9enoyl, n-C16:1) => 2 S-adenosyl-L-homocysteine zwitterion + Cyclopropane phosphatidylethanolamine (dihexadec-9,10-cyclo-anoyl, n-C16:0 cyclo) + 2 hydron  (cytosol)
   Genes: JJELMMLE_01770

156. Phosphatidylserine decarboxylase (n-C18:0)
   hydron + Phosphatidylserine (dioctadecanoyl, n-C18:0) => CO2 + 1,2-distearoylphosphatidylethanolamine zwitterion  (cytosol)
   Genes: JJELMMLE_04584

157. FAD reductase
   FAD + hydron + NADPH(4-) => FADH2(2-) + NADP(3-)  (cytosol)
   Genes: JJELMMLE_02993 and JJELMMLE_02992

158. Fe-enterobactin reduction (Fe(III)-unloading)
   FADH2(2-) + 2 Fe-enterobactin => 2 enterobactin + FAD + 2 iron(2+) + 2 hydron  (cytosol)

159. SUF [2Fe-2S] Synthesis
   ATP(4-) + FADH2(2-) + 2 iron(2+) + H2O + SufBCD scaffold complex + 2 SufSE with bound sulfur => ADP(3-) + FAD + 7 hydron + phosphate + SufBCD with bound [2Fe-2S] cluster + 2 SufSE sulfur acceptor complex  (cytosol)
   Genes: JJELMMLE_01789 and JJELMMLE_01792 and JJELMMLE_01790 and JJELMMLE_01791 and JJELMMLE_01788

160. SUF [2Fe-2S] Transfer
   4 hydron + SufBCD with bound [2Fe-2S] cluster => di-mu-sulfido-diiron(2+) + SufBCD scaffold complex  (cytosol)
   Genes: JJELMMLE_01791 and JJELMMLE_01790 and JJELMMLE_01793 and JJELMMLE_01792

161. Biotin synthase
   di-mu-sulfido-diiron(2+) + (S)-S-adenosyl-L-methionine + (4R,5S)-dethiobiotin(1-) => [2Fe-1S] desulfurated iron-sulfur cluster + biotinate + 5'-deoxyadenosine + hydron + L-methionine  (cytosol)
   Genes: JJELMMLE_00824

162. SUF [2Fe-2S] regeneration
   [2Fe-1S] desulfurated iron-sulfur cluster + ATP(4-) + H2O + SufBCD scaffold complex + SufSE with bound sulfur => ADP(3-) + 5 hydron + phosphate + SufBCD with bound [2Fe-2S] cluster + SufSE sulfur acceptor complex  (cytosol)
   Genes: JJELMMLE_01789 and JJELMMLE_01788 and JJELMMLE_01791 and JJELMMLE_01790 and JJELMMLE_01792

163. SUF [2Fe-2S] Synthesis II
   ATP(4-) + FADH2(2-) + 2 iron(2+) + H2O + SufBCD with bound [2Fe-2S] cluster + 2 SufSE with bound sulfur => ADP(3-) + FAD + 7 hydron + phosphate + SufBCD with two bound [2Fe-2S] clusters + 2 SufSE sulfur acceptor complex  (cytosol)
   Genes: JJELMMLE_01789 and JJELMMLE_01792 and JJELMMLE_01790 and JJELMMLE_01791 and JJELMMLE_01788

164. SUF [4Fe-4S] Reduction
   FADH2(2-) + 2 hydron + SufBCD with two bound [2Fe-2S] clusters => FAD + SufBCD with bound [4Fe-4S] cluster  (cytosol)
   Genes: JJELMMLE_01791 and JJELMMLE_01790 and JJELMMLE_01792

165. SUF [4Fe-4S] Transfer
   4 hydron + SufBCD with bound [4Fe-4S] cluster => tetra-mu3-sulfido-tetrairon(2+) + SufBCD scaffold complex  (cytosol)
   Genes: JJELMMLE_01791 and JJELMMLE_01790 and JJELMMLE_01793 and JJELMMLE_01792

166. Lipoate synthase
   tetra-mu3-sulfido-tetrairon(2+) + 2 (S)-S-adenosyl-L-methionine + hydron + NAD(1-) + Octanoate (protein bound) => di-mu-sulfido-diiron(2+) + 2 5'-deoxyadenosine + 2 iron(2+) + Lipoate (protein bound) + 2 L-methionine + NADH(2-)  (cytosol)
   Genes: JJELMMLE_00682

167. ISC [2Fe-2S] Synthesis
   FADH2(2-) + 2 iron(2+) + 2 IscS with bound sulfur + IscU scaffold protein => FAD + 6 hydron + 2 IscS sulfur acceptor protein + IscU with bound [2Fe-2S] cluster  (cytosol)
   Genes: JJELMMLE_02727 and JJELMMLE_02726

168. ISC Cysteine desulfuration
   L-cysteine zwitterion + IscS sulfur acceptor protein => L-alanine + IscS with bound sulfur  (cytosol)
   Genes: JJELMMLE_02727

169. MoaD sulfuration (nadh, assumed)
   IscS with bound sulfur + MoaD Protein with bound AMP + NADH(2-) => adenosine 5'-monophosphate(2-) + IscS sulfur acceptor protein + MoaD Protein with thiocarboxylate + NAD(1-)  (cytosol)
   Genes: JJELMMLE_00833 and JJELMMLE_02727

170. Molybdopterin synthase
   Cyclic pyranopterin monophosphate + copper(2+) + 2 MoaD Protein with thiocarboxylate => 5 hydron + 2 MoaD Protein with carboxylate + Molybdopterin  (cytosol)
   Genes: JJELMMLE_00834 and JJELMMLE_00833

171. Molybdopterin synthase sulfurylase
   ATP(4-) + hydron + MoaD Protein with carboxylate => MoaD Protein with bound AMP + diphosphate(3-)  (cytosol)
   Genes: JJELMMLE_00878

172. Molybdopterin adenylyltransferase
   ATP(4-) + hydron + Molybdopterin => Adenylated molybdopterin + diphosphate(3-)  (cytosol)
   Genes: JJELMMLE_00009

173. Bis-molybdenum cofactor synthase
   Molybdenum cofactor + Adenylated molybdopterin => adenosine 5'-monophosphate(2-) + Bis-molybdenum cofactor + copper(2+)  (cytosol)
   Genes: JJELMMLE_00879

174. Bis-molybdopterin guanine dinucleotide synthase (single GDP)
   Bis-molybdenum cofactor + GTP(4-) + hydron => Bis-molybdopterin mono-guanine dinucleotide + diphosphate(3-)  (cytosol)
   Genes: JJELMMLE_04233 or (JJELMMLE_04233 and JJELMMLE_04232)

175. Bis-molybdopterin guanine dinucleotide synthase
   Bis-molybdopterin mono-guanine dinucleotide + GTP(4-) + hydron => Bis-molybdopterin guanine dinucleotide + diphosphate(3-)  (cytosol)
   Genes: (JJELMMLE_04233 and JJELMMLE_04232) or JJELMMLE_04233

176. Tungsten bispterin cofactor synthase
   Adenylated molybdopterin + Tungsten binding cofactor => adenosine 5'-monophosphate(2-) + Tungsten bispterin cofactor + copper(2+)  (cytosol)
   Genes: JJELMMLE_00879

177. Tungsten bispterin guanine dinucleotide synthase (single GDP)
   Tungsten bispterin cofactor + GTP(4-) + hydron => Tungsten bispterin cofactor mono-guanine dinucleotide + diphosphate(3-)  (cytosol)
   Genes: (JJELMMLE_04233 and JJELMMLE_04232) or JJELMMLE_04233

178. Tungsten bispterin guanine dinucleotide synthase
   Tungsten bispterin cofactor mono-guanine dinucleotide + GTP(4-) + hydron => Tungsten bispterin cofactor guanine dinucleotide + diphosphate(3-)  (cytosol)
   Genes: (JJELMMLE_04233 and JJELMMLE_04232) or JJELMMLE_04233

179. Tungsten pterin cofactor synthase
   2 hydron + Adenylated molybdopterin + tungstate => adenosine 5'-monophosphate(2-) + copper(2+) + H2O + Tungsten binding cofactor  (cytosol)
   Genes: JJELMMLE_00879

180. Molybdenum cofactor synthase
   2 hydron + molybdate + Adenylated molybdopterin => adenosine 5'-monophosphate(2-) + copper(2+) + H2O + Molybdenum cofactor  (cytosol)
   Genes: JJELMMLE_00879

181. Molybdopterin guanine dinucleotide synthase
   GTP(4-) + hydron + Molybdenum cofactor => Molybdopterin guanine dinucleotide + diphosphate(3-)  (cytosol)
   Genes: (JJELMMLE_04233 and JJELMMLE_04232) or JJELMMLE_04233

182. Molybdopterin cytidine dinucleotide synthase
   CTP(4-) + hydron + Molybdenum cofactor => Molybdopterin cytosine dinucleotide + diphosphate(3-)  (cytosol)
   Genes: JJELMMLE_03134

183. Enoyl-[acyl-carrier-protein] reductase (NADH) (n-C14:0)
   hydron + NADH(2-) + Trans-Tetradec-2-enoyl-[acyl-carrier protein] => Myristoyl-ACP (n-C14:0ACP) + NAD(1-)  (cytosol)
   Genes: JJELMMLE_01379

184. Endotoxin Synthesis (myristoyl transferase)
   KDO(2)-lipid IV(A) with palmitoleoyl + Myristoyl-ACP (n-C14:0ACP) => Acyl carrier protein + Cold adapted KDO(2)-lipid (A)  (cytosol)
   Genes: JJELMMLE_01967

185. Glycerol-3-phosphate acyltransferase (C14:0)
   sn-glycerol 3-phosphate(2-) + Myristoyl-ACP (n-C14:0ACP) => 1-tetradecanoyl-sn-glycerol 3-phosphate + Acyl carrier protein  (cytosol)
   Genes: JJELMMLE_01141 and JJELMMLE_04436

186. 1-tetradecanoyl-sn-glycerol 3-phosphate O-acyltransferase (n-C14:0)
   1-tetradecanoyl-sn-glycerol 3-phosphate + Myristoyl-ACP (n-C14:0ACP) => Acyl carrier protein + 1,2-dimyrsitoylphosphatidate(2-)  (cytosol)
   Genes: JJELMMLE_03365

187. 3-oxoacyl-[acyl-carrier-protein] synthase (n-C16:0)
   hydron + Malonyl-[acyl-carrier protein] + Myristoyl-ACP (n-C14:0ACP) => 3-Oxohexadecanoyl-[acyl-carrier protein] + Acyl carrier protein + CO2  (cytosol)
   Genes: JJELMMLE_02470 or JJELMMLE_01142

188. Fatty-acyl-ACP hydrolase
   H2O + Myristoyl-ACP (n-C14:0ACP) => Acyl carrier protein + hydron + tetradecanoate  (cytosol)
   Genes: JJELMMLE_00406

189. Enoyl-[acyl-carrier-protein] reductase (NADPH) (n-C16:1)
   hydron + NADPH(4-) + Trans-3-cis-9-palmitoleoyl-[acyl-carrier protein] => Cis-hexadec-9-enoyl-[acyl-carrier protein] (n-C16:1) + NADP(3-)  (cytosol)
   Genes: JJELMMLE_01379

190. Glycerol-3-phosphate acyltransferase (C16:1)
   sn-glycerol 3-phosphate(2-) + Cis-hexadec-9-enoyl-[acyl-carrier protein] (n-C16:1) => 1-hexadec-9-enoyl-sn-glycerol 3-phosphate + Acyl carrier protein  (cytosol)
   Genes: JJELMMLE_01141 and JJELMMLE_04436

191. 1-hexadec-7-enoyl-sn-glycerol 3-phosphate O-acyltransferase (n-C16:1)
   1-hexadec-9-enoyl-sn-glycerol 3-phosphate + Cis-hexadec-9-enoyl-[acyl-carrier protein] (n-C16:1) => Acyl carrier protein + 1,2-dihexadec-9-enoyl-sn-glycerol 3-phosphate  (cytosol)
   Genes: JJELMMLE_03365

192. Fatty-acyl-ACP hydrolase
   H2O + Cis-hexadec-9-enoyl-[acyl-carrier protein] (n-C16:1) => Acyl carrier protein + hydron + palmitoleate  (cytosol)
   Genes: JJELMMLE_00406

193. 3-oxoacyl-[acyl-carrier-protein] synthase (n-C14:0)
   Dodecanoyl-ACP (n-C12:0ACP) + hydron + Malonyl-[acyl-carrier protein] => 3-Oxotetradecanoyl-[acyl-carrier protein] + Acyl carrier protein + CO2  (cytosol)
   Genes: JJELMMLE_02470 or JJELMMLE_01142

194. Enoyl-[acyl-carrier-protein] reductase (NADPH) (n-C10:0)
   hydron + NADPH(4-) + Trans-Dec-2-enoyl-[acyl-carrier protein] => Decanoyl-ACP (n-C10:0ACP) + NADP(3-)  (cytosol)
   Genes: JJELMMLE_01379

195. Fatty-acyl-ACP hydrolase
   Decanoyl-ACP (n-C10:0ACP) + H2O => Acyl carrier protein + decanoate + hydron  (cytosol)
   Genes: JJELMMLE_00406

196. Enoyl-[acyl-carrier-protein] reductase (NADH) (n-C12:1)
   hydron + NADH(2-) + Trans-3-cis-5-dodecenoyl-[acyl-carrier protein] => Cis-dodec-5-enoyl-[acyl-carrier protein] (n-C12:1) + NAD(1-)  (cytosol)
   Genes: JJELMMLE_01379

197. Sirohydrochlorin dehydrogenase (NAD)
   precorrin-2(7-) + NAD(1-) => hydron + NADH(2-) + Sirohydrochlorin  (cytosol)
   Genes: JJELMMLE_03719

198. Phosphatidylserine decarboxylase (n-C14:1)
   hydron + Phosphatidylserine (ditetradec-7-enoyl, n-C14:1) => CO2 + Phosphatidylethanolamine (ditetradec-7-enoyl, n-C14:1)  (cytosol)
   Genes: JJELMMLE_04584

199. Enoyl-[acyl-carrier-protein] reductase (NADH) (n-C10:0)
   hydron + NADH(2-) + Trans-Dec-2-enoyl-[acyl-carrier protein] => Decanoyl-ACP (n-C10:0ACP) + NAD(1-)  (cytosol)
   Genes: JJELMMLE_01379

200. 4-amino-2-methyl-5-phosphomethylpyrimidine synthetase
   5-amino-1-(5-phospho-D-ribosyl)imidazole + H2O + NAD(1-) => 4-amino-2-methyl-5-phosphonatooxymethylpyrimidine(2-) + 2 formate + 3 hydron + NADH(2-)  (cytosol)
   Genes: JJELMMLE_04383

201. Enoyl-[acyl-carrier-protein] reductase (NADH) (n-C12:0)
   hydron + NADH(2-) + Trans-Dodec-2-enoyl-[acyl-carrier protein] => Dodecanoyl-ACP (n-C12:0ACP) + NAD(1-)  (cytosol)
   Genes: JJELMMLE_01379

202. Glycerol-3-phosphate acyltransferase (C12:0)
   Dodecanoyl-ACP (n-C12:0ACP) + sn-glycerol 3-phosphate(2-) => 1-lauroyl-sn-glycerol 3-phosphate(2-) + Acyl carrier protein  (cytosol)
   Genes: JJELMMLE_01141 and JJELMMLE_04436

203. Fatty-acyl-ACP hydrolase
   Dodecanoyl-ACP (n-C12:0ACP) + H2O => Acyl carrier protein + dodecanoate + hydron  (cytosol)
   Genes: JJELMMLE_00406

204. 2-acyl-glycerophospho-ethanolamine acyltransferase (n-C12:0)
   2-Acyl-sn-glycero-3-phosphoethanolamine (n-C12:0) + ATP(4-) + dodecanoate => adenosine 5'-monophosphate(2-) + Phosphatidylethanolamine (didodecanoyl, n-C12:0) + diphosphate(3-)  (cytosol)
   Genes: JJELMMLE_03083

205. 2-acyl-glycerophospho-glycerol acyltransferase (n-C12:0)
   2-Acyl-sn-glycero-3-phosphoglycerol (n-C12:0) + ATP(4-) + dodecanoate => adenosine 5'-monophosphate(2-) + Phosphatidylglycerol (didodecanoyl, n-C12:0) + diphosphate(3-)  (cytosol)
   Genes: JJELMMLE_03083

206. Enoyl-[acyl-carrier-protein] reductase (NADH) (n-C16:0)
   hydron + NADH(2-) + Trans-Hexadec-2-enoyl-[acyl-carrier protein] => NAD(1-) + Palmitoyl-ACP (n-C16:0ACP)  (cytosol)
   Genes: JJELMMLE_01379

207. Fatty-acyl-ACP hydrolase
   H2O + Palmitoyl-ACP (n-C16:0ACP) => Acyl carrier protein + hydron + hexadecanoate  (cytosol)
   Genes: JJELMMLE_00406

208. Enoyl-[acyl-carrier-protein] reductase (NADPH) (n-C14:0)
   hydron + NADPH(4-) + Trans-Tetradec-2-enoyl-[acyl-carrier protein] => Myristoyl-ACP (n-C14:0ACP) + NADP(3-)  (cytosol)
   Genes: JJELMMLE_01379

209. Acyl-(acyl carrier protein):phosphate acyltransferase (C14:0)
   hydron + Myristoyl-ACP (n-C14:0ACP) + phosphate => Acyl carrier protein + Tetradecanoyl-phosphate (n-C14:0)  (cytosol)
   Genes: JJELMMLE_01141 and JJELMMLE_01137

210. Acyl-phosphate:glycerol-3-phosphate acyltransferase (C14:0)
   sn-glycerol 3-phosphate(2-) + Tetradecanoyl-phosphate (n-C14:0) => 1-tetradecanoyl-sn-glycerol 3-phosphate + hydron + phosphate  (cytosol)
   Genes: JJELMMLE_03402

211. Phosphatidylserine decarboxylase (n-C12:0)
   hydron + Phosphatidylserine (didodecanoyl, n-C12:0) => CO2 + Phosphatidylethanolamine (didodecanoyl, n-C12:0)  (cytosol)
   Genes: JJELMMLE_04584

212. Enoyl-[acyl-carrier-protein] reductase (NADH) (n-C4:0)
   But-2-enoyl-[acyl-carrier protein] + hydron + NADH(2-) => Butyryl-ACP (n-C4:0ACP) + NAD(1-)  (cytosol)
   Genes: JJELMMLE_01379

213. Gamma-hydroxybutyrate dehydrogenase (NADH)
   hydron + NADH(2-) + 4-oxobutanoate <=> Gamma-hydroxybutyrate + NAD(1-)  (cytosol)
   Genes: JJELMMLE_04260

214. glyceraldehyde-3-phosphate dehydrogenase
   glyceraldehyde 3-phosphate(2-) + NAD(1-) + phosphate <=> 3-phosphonato-D-glyceroyl phosphate(4-) + hydron + NADH(2-)  (cytosol)
   Genes: JJELMMLE_01492

215. Phosphatidylserine decarboxylase (n-C18:1)
   hydron + Phosphatidylserine (dioctadec-11-enoyl, n-C18:1) => CO2 + Phosphatidylethanolamine (dioctadec-11-enoyl, n-C18:1)  (cytosol)
   Genes: JJELMMLE_04584

216. Cyclopropane fatty acid synthase (Phosphatidylethanolamine, n-C18:0)
   2 (S)-S-adenosyl-L-methionine + Phosphatidylethanolamine (dioctadec-11-enoyl, n-C18:1) => 2 S-adenosyl-L-homocysteine zwitterion + Cyclopropane phosphatidylethanolamine (dioctadec-11,12-cyclo-anoyl, n-C18:0 cyclo) + 2 hydron  (cytosol)
   Genes: JJELMMLE_01770

217. Enoyl-[acyl-carrier-protein] reductase (NADH) (n-C6:0)
   hydron + NADH(2-) + Trans-Hex-2-enoyl-[acyl-carrier protein] => Hexanoyl-ACP (n-C6:0ACP) + NAD(1-)  (cytosol)
   Genes: JJELMMLE_01379

218. 2-dehydro-3-deoxy-D-gluconate:NAD+ 5-oxidoreductase
   2-dehydro-3-deoxy-D-gluconate + NAD(1-) => Ecoli_panGEMs__C04349 + hydron + NADH(2-)  (cytosol)
   Genes: JJELMMLE_04635

219. Enoyl-[acyl-carrier-protein] reductase (NADH) (n-C8:0)
   hydron + NADH(2-) + Trans-Oct-2-enoyl-[acyl-carrier protein] => NAD(1-) + Octanoyl-ACP (n-C8:0ACP)  (cytosol)
   Genes: JJELMMLE_01379

220. Lipoyl(octanoyl) transferase
   hydron + Octanoyl-ACP (n-C8:0ACP) => Acyl carrier protein + Octanoate (protein bound)  (cytosol)
   Genes: JJELMMLE_00684

221. NADH peroxidase, EC 1.11.1.1
   hydrogen peroxide + hydron + NADH(2-) => 2 H2O + NAD(1-)  (cytosol)
   Genes: JJELMMLE_00661 and JJELMMLE_00660

222. Pyruvate synthase
   coenzyme A(4-) + 2 Flavodoxin semi oxidized + pyruvate <=> acetyl-CoA(4-) + CO2 + 2 Flavodoxin reduced + hydron  (cytosol)
   Genes: (JJELMMLE_01458 and JJELMMLE_00735) or (JJELMMLE_01458 and JJELMMLE_03152)

223. 2C-methyl-D-erythritol 2,4 cyclodiphosphate dehydratase
   2-C-methyl-D-erythritol 2,4-cyclic diphosphate(2-) + 2 Flavodoxin reduced + hydron => 2 Flavodoxin semi oxidized + (2E)-4-hydroxy-3-methylbut-2-enyl diphosphate(3-) + H2O  (cytosol)
   Genes: (JJELMMLE_02712 and JJELMMLE_03152) or (JJELMMLE_02712 and JJELMMLE_00735)

224. Flavodoxin reductase (NADPH)
   2 Flavodoxin semi oxidized + NADPH(4-) => 2 Flavodoxin reduced + hydron + NADP(3-)  (cytosol)
   Genes: (JJELMMLE_04309 and JJELMMLE_03152) or (JJELMMLE_04309 and JJELMMLE_00735)

225. Ribonucleoside-triphosphate reductase (ATP) (flavodoxin)
   ATP(4-) + 2 Flavodoxin reduced + 2 hydron => dATP(4-) + 2 Flavodoxin semi oxidized + H2O  (cytosol)
   Genes: (JJELMMLE_04309 and JJELMMLE_00735 and JJELMMLE_04664 and JJELMMLE_04663) or (JJELMMLE_04309 and JJELMMLE_03152 and JJELMMLE_04664 and JJELMMLE_04663) or (JJELMMLE_00735 and JJELMMLE_04664) or (JJELMMLE_03152 and JJELMMLE_04664)

226. Ribonucleoside-triphosphate reductase (GTP) (flavodoxin)
   2 Flavodoxin reduced + GTP(4-) + 2 hydron => dGTP(4-) + 2 Flavodoxin semi oxidized + H2O  (cytosol)
   Genes: (JJELMMLE_04309 and JJELMMLE_03152 and JJELMMLE_04664 and JJELMMLE_04663) or (JJELMMLE_03152 and JJELMMLE_04664) or (JJELMMLE_04309 and JJELMMLE_00735 and JJELMMLE_04664 and JJELMMLE_04663) or (JJELMMLE_00735 and JJELMMLE_04664)

227. Ribonucleoside-triphosphate reductase (CTP) (flavodoxin)
   CTP(4-) + 2 Flavodoxin reduced + 2 hydron => dCTP(4-) + 2 Flavodoxin semi oxidized + H2O  (cytosol)
   Genes: (JJELMMLE_04309 and JJELMMLE_00735 and JJELMMLE_04664 and JJELMMLE_04663) or (JJELMMLE_04309 and JJELMMLE_03152 and JJELMMLE_04664 and JJELMMLE_04663) or (JJELMMLE_03152 and JJELMMLE_04664) or (JJELMMLE_00735 and JJELMMLE_04664)

228. Ribonucleoside-triphosphate reductase (UTP) (flavodoxin)
   2 Flavodoxin reduced + 2 hydron + UTP(4-) => dUTP(4-) + 2 Flavodoxin semi oxidized + H2O  (cytosol)
   Genes: (JJELMMLE_04309 and JJELMMLE_00735 and JJELMMLE_04664 and JJELMMLE_04663) or (JJELMMLE_04309 and JJELMMLE_03152 and JJELMMLE_04664 and JJELMMLE_04663) or (JJELMMLE_00735 and JJELMMLE_04664) or (JJELMMLE_03152 and JJELMMLE_04664)

229. 3-Oxo-glutaryl-[ACP] methyl ester synthase
   hydron + Malonyl-[acyl-carrier protein] + malonyl-CoA methyl ester(4-) => CO2 + coenzyme A(4-) + 3-Oxo-glutaryl-[acyl-carrier protein] methyl ester  (cytosol)
   Genes: JJELMMLE_01138

230. 3-Oxo-glutaryl-[ACP] methyl ester reductase
   hydron + NADPH(4-) + 3-Oxo-glutaryl-[acyl-carrier protein] methyl ester => 3-Hydroxyglutaryl-[acyl-carrier protein] methyl ester + NADP(3-)  (cytosol)
   Genes: JJELMMLE_01140

231. 3-Oxo-glutaryl-[ACP] methyl ester dehydratase
   3-Hydroxyglutaryl-[acyl-carrier protein] methyl ester => Enoylglutaryl-[acyl-carrier protein] methyl ester + H2O  (cytosol)
   Genes: JJELMMLE_00177

232. Enoylglutaryl-[ACP] methyl ester reductase
   Enoylglutaryl-[acyl-carrier protein] methyl ester + hydron + NADPH(4-) => Glutaryl-[acyl-carrier protein] methyl ester + NADP(3-)  (cytosol)
   Genes: JJELMMLE_01379

233. 3-Oxo-pimeloyl-[ACP] methyl ester synthase
   Glutaryl-[acyl-carrier protein] methyl ester + hydron + Malonyl-[acyl-carrier protein] => Acyl carrier protein + CO2 + 3-Oxo-pimeloyl-[acyl-carrier protein] methyl ester  (cytosol)
   Genes: JJELMMLE_02470

234. 3-Oxo-pimeloyl-[ACP] methyl ester reductase
   hydron + NADPH(4-) + 3-Oxo-pimeloyl-[acyl-carrier protein] methyl ester => 3-Hydroxypimeloyl-[acyl-carrier protein] methyl ester + NADP(3-)  (cytosol)
   Genes: JJELMMLE_01140

235. 3-Oxo-pimeloyl-[ACP] methyl ester dehydratase
   3-Hydroxypimeloyl-[acyl-carrier protein] methyl ester => Enoylpimeloyl-[acyl-carrier protein] methyl ester + H2O  (cytosol)
   Genes: JJELMMLE_00177

236. Enoylpimeloyl-[ACP] methyl ester reductase
   Enoylpimeloyl-[acyl-carrier protein] methyl ester + hydron + NADPH(4-) => NADP(3-) + Pimeloyl-[acyl-carrier protein] methyl ester  (cytosol)
   Genes: JJELMMLE_01379

237. Pimeloyl-[ACP] methyl ester esterase
   H2O + Pimeloyl-[acyl-carrier protein] methyl ester => methanol + Pimeloyl-[acyl-carrier protein]  (cytosol)
   Genes: JJELMMLE_03766

238. 8-amino-7-oxononanoate synthase
   L-alanine + Pimeloyl-[acyl-carrier protein] => (8S)-8-amino-7-oxononanoic acid zwitterion + Acyl carrier protein + CO2  (cytosol)
   Genes: JJELMMLE_00825

239. 3-hydroxy-2,4-pentadione 5-phosphate thiolase
   coenzyme A(4-) + 3-hydroxy-5-phosphonooxypentane-2,4-dione => acetyl-CoA(4-) + glycerone phosphate(2-)  (cytosol)
   Genes: JJELMMLE_01636

240. DTDP-4-amino-4,6-dideoxy-D-glucose acetyltransferase
   acetyl-CoA(4-) + DTDP-4-amino-4,6-dideoxy-D-galactose => coenzyme A(4-) + DTDP-4-acetamido-4,6-dideoxy-D-galactose + hydron  (cytosol)
   Genes: JJELMMLE_04167

241. DTDP-N-4-acetamido-4,6-dideoxy-D-galactose transferase
   DTDP-4-acetamido-4,6-dideoxy-D-galactose + beta-D-ManNAcA-(1->4)-alpha-D-GlcNAc-1-diphospho-ditrans,polycis-undecaprenol(3-) => dTDP(3-) + hydron + alpha-D-FucNAc4-(1->4)-beta-D-ManNAcA-(1->4)-D-GlcNAc-undecaprenyl diphosphate(3-)  (cytosol)
   Genes: JJELMMLE_04170

242. Acyl-(acyl carrier protein):phosphate acyltransferase (C14:1)
   hydron + phosphate + Cis-tetradec-7-enoyl-[acyl-carrier protein] (n-C14:1) => Acyl carrier protein + Tetradecanoyl-phosphate (n-C14:1)  (cytosol)
   Genes: JJELMMLE_01141 and JJELMMLE_01137

243. Acyl-phosphate:glycerol-3-phosphate acyltransferase (C14:1)
   sn-glycerol 3-phosphate(2-) + Tetradecanoyl-phosphate (n-C14:1) => 1-tetradec-7-enoyl-sn-glycerol 3-phosphate + hydron + phosphate  (cytosol)
   Genes: JJELMMLE_03402

244. Acyl-(acyl carrier protein):phosphate acyltransferase (C16:1)
   hydron + Cis-hexadec-9-enoyl-[acyl-carrier protein] (n-C16:1) + phosphate => Acyl carrier protein + Hexadecanoyl-phosphate (n-C16:1)  (cytosol)
   Genes: JJELMMLE_01141 and JJELMMLE_01137

245. Acyl-phosphate:glycerol-3-phosphate acyltransferase (C16:1)
   sn-glycerol 3-phosphate(2-) + Hexadecanoyl-phosphate (n-C16:1) => 1-hexadec-9-enoyl-sn-glycerol 3-phosphate + hydron + phosphate  (cytosol)
   Genes: JJELMMLE_03402

246. ISC [4Fe-4S] Reduction
   FADH2(2-) + 2 hydron + IscU with two bound [2Fe-2S] clusters => FAD + IscU with bound [4Fe-4S] cluster  (cytosol)
   Genes: JJELMMLE_02726

247. ISC [4Fe-4S] Transfer
   4 hydron + IscU with bound [4Fe-4S] cluster => tetra-mu3-sulfido-tetrairon(2+) + IscU scaffold protein  (cytosol)
   Genes: JJELMMLE_02726 and JJELMMLE_02725

248. Iron-sulfur cluster damage (peroxide, spontaneous)
   2 tetra-mu3-sulfido-tetrairon(2+) + hydrogen peroxide + 2 hydron => 2 [3Fe-4S] damaged iron-sulfur cluster + 2 iron(3+) + 2 H2O  (cytosol)
   Genes: none (spontaneous)

249. Iron-sulfur cluster repair
   [3Fe-4S] damaged iron-sulfur cluster + iron(2+) => tetra-mu3-sulfido-tetrairon(2+)  (cytosol)
   Genes: JJELMMLE_04640

250. Iron-sulfur cluster damage (nitrous oxide, spontaneous)
   2 tetra-mu3-sulfido-tetrairon(2+) + 2 hydron + 2 nitric oxide => 2 [3Fe-4S] damaged iron-sulfur cluster + 2 iron(3+) + H2O + dinitrogen oxide  (cytosol)
   Genes: none (spontaneous)

251. ISC [2Fe-2S] regeneration
   [2Fe-1S] desulfurated iron-sulfur cluster + IscS with bound sulfur + IscU scaffold protein => 4 hydron + IscS sulfur acceptor protein + IscU with bound [2Fe-2S] cluster  (cytosol)
   Genes: JJELMMLE_02726 and JJELMMLE_02727

252. ISC [2Fe-2S] Transfer
   4 hydron + IscU with bound [2Fe-2S] cluster => di-mu-sulfido-diiron(2+) + IscU scaffold protein  (cytosol)
   Genes: JJELMMLE_02726 and JJELMMLE_02725

253. ISC [2Fe-2S] Synthesis II
   FADH2(2-) + 2 iron(2+) + 2 IscS with bound sulfur + IscU with bound [2Fe-2S] cluster => FAD + 6 hydron + 2 IscS sulfur acceptor protein + IscU with two bound [2Fe-2S] clusters  (cytosol)
   Genes: JJELMMLE_02727 and JJELMMLE_02726

254. Aminomethyltransferase
   (6S)-5-formyltetrahydrofolate(2-) + hydron => H2O + (6R)-5,10-methenyltetrahydrofolate  (cytosol)
   Genes: JJELMMLE_03168

255. Acyl-(acyl carrier protein):phosphate acyltransferase (C12:0)
   Dodecanoyl-ACP (n-C12:0ACP) + hydron + phosphate => Acyl carrier protein + Dodecanoly-phosphate (n-C12:0)  (cytosol)
   Genes: JJELMMLE_01141 and JJELMMLE_01137

256. Acyl-phosphate:glycerol-3-phosphate acyltransferase (C12:0)
   Dodecanoly-phosphate (n-C12:0) + sn-glycerol 3-phosphate(2-) => 1-lauroyl-sn-glycerol 3-phosphate(2-) + hydron + phosphate  (cytosol)
   Genes: JJELMMLE_03402

257. Acyl-(acyl carrier protein):phosphate acyltransferase (C16:0)
   hydron + Palmitoyl-ACP (n-C16:0ACP) + phosphate => Acyl carrier protein + Hexadecanoyl-phosphate (n-C16:0)  (cytosol)
   Genes: JJELMMLE_01141 and JJELMMLE_01137

258. Acylphosphatase (C16:0)
   H2O + Hexadecanoyl-phosphate (n-C16:0) => 2 hydron + hexadecanoate + phosphate  (cytosol)
   Genes: JJELMMLE_01027

259. Dihydropteridine reductase
   6,7-Dihydropteridine + 3 hydron + NADPH(4-) => NADP(3-) + 5,6,7,8-tetrahydropteridine  (cytosol)
   Genes: JJELMMLE_00630

260. Dihydropteridine reductase (NADH)
   6,7-Dihydropteridine + 3 hydron + NADH(2-) => NAD(1-) + 5,6,7,8-tetrahydropteridine  (cytosol)
   Genes: JJELMMLE_00630

261. Thiazole phosphate synthesis
   ATP(4-) + dehydroglycinate + 1-deoxy-D-xylulose 5-phosphate(2-) + hydron + IscS with bound sulfur + NADPH(4-) => 4-methyl-5-(2-phosphonatooxyethyl)thiazole(2-) + adenosine 5'-monophosphate(2-) + CO2 + 2 H2O + IscS sulfur acceptor protein + NADP(3-) + diphosphate(3-)  (cytosol)
   Genes: JJELMMLE_00425 and JJELMMLE_04378 and JJELMMLE_02727 and JJELMMLE_04381 and JJELMMLE_04380

262. Octanoate non-lipoylated apo domain ligase
   ATP(4-) + hydron + octanoate => adenosine 5'-monophosphate(2-) + Octanoate (protein bound) + diphosphate(3-)  (cytosol)
   Genes: JJELMMLE_04786

263. ATP:L-threonyl,HCO3- adenylyltransferase
   ATP(4-) + hydron + Ecoli_panGEMs__h2co3 + L-threonine zwitterion => Ecoli_panGEMs__C20641 + H2O + diphosphate(3-)  (cytosol)
   Genes: JJELMMLE_03646

264. L-threonylcarbamoyladenylate:adenine37 in tRNA N6-L-threonylcarbamoyltransferase
   Ecoli_panGEMs__C17324 + Ecoli_panGEMs__C20641 => Ecoli_panGEMs__C20751 + adenosine 5'-monophosphate(2-)  (cytosol)
   Genes: JJELMMLE_03407

265. 2-acyl-glycerophospho-glycerol acyltransferase (n-C16:0)
   2-Acyl-sn-glycero-3-phosphoglycerol (n-C16:0) + ATP(4-) + hexadecanoate => adenosine 5'-monophosphate(2-) + Phosphatidylglycerol (dihexadecanoyl, n-C16:0) + diphosphate(3-)  (cytosol)
   Genes: JJELMMLE_03083

266. Lysophospholipase L2 (acyltransferase, 2-acyl-glycerophosphoglycerol, n-C16:0)
   2-Acyl-sn-glycero-3-phosphoglycerol (n-C16:0) + Phosphatidylglycerol (dihexadecanoyl, n-C16:0) => Acyl phosphatidylglycerol (n-C16:0) + sn-glycero-3-phosphoglycerol(1-)  (cytosol)
   Genes: JJELMMLE_04203

267. Lysophospholipase L2 (acyltransferase, 2-acyl-glycerophosphoethanolamine, n-C16:0)
   2-hexadecanoyl-sn-glycero-3-phosphoethanolamine zwitterion + Phosphatidylglycerol (dihexadecanoyl, n-C16:0) => Acyl phosphatidylglycerol (n-C16:0) + glycerophosphatidylethanolamine  (cytosol)
   Genes: JJELMMLE_04203

268. Acyl-phosphate:glycerol-3-phosphate acyltransferase (C16:0)
   sn-glycerol 3-phosphate(2-) + Hexadecanoyl-phosphate (n-C16:0) => 1-palmitoyl-sn-glycerol 3-phosphate(2-) + hydron + phosphate  (cytosol)
   Genes: JJELMMLE_03402

269. Acylphosphatase (C12:0)
   Dodecanoly-phosphate (n-C12:0) + H2O => dodecanoate + 2 hydron + phosphate  (cytosol)
   Genes: JJELMMLE_01027

270. Acylphosphatase (C16:1)
   H2O + Hexadecanoyl-phosphate (n-C16:1) => 2 hydron + palmitoleate + phosphate  (cytosol)
   Genes: JJELMMLE_01027

271. 2-acyl-glycerophospho-ethanolamine acyltransferase (n-C16:1)
   2-Acyl-sn-glycero-3-phosphoethanolamine (n-C16:1) + ATP(4-) + palmitoleate => adenosine 5'-monophosphate(2-) + Phosphatidylethanolamine (dihexadec-9enoyl, n-C16:1) + diphosphate(3-)  (cytosol)
   Genes: JJELMMLE_03083

272. 2-acyl-glycerophospho-glycerol acyltransferase (n-C16:1)
   2-Acyl-sn-glycero-3-phosphoglycerol (n-C16:1) + ATP(4-) + palmitoleate => adenosine 5'-monophosphate(2-) + Phosphatidylglycerol (dihexadec-9-enoyl, n-C16:1) + diphosphate(3-)  (cytosol)
   Genes: JJELMMLE_03083

273. Lysophospholipase L2 (acyltransferase, 2-acyl-glycerophosphoglycerol, n-C16:1)
   2-Acyl-sn-glycero-3-phosphoglycerol (n-C16:1) + Phosphatidylglycerol (dihexadec-9-enoyl, n-C16:1) => Acyl phosphatidylglycerol (n-C16:1) + sn-glycero-3-phosphoglycerol(1-)  (cytosol)
   Genes: JJELMMLE_04203

274. Cyclopropane fatty acid synthase (Phosphatidylglycerol, n-C16:0)
   2 (S)-S-adenosyl-L-methionine + Phosphatidylglycerol (dihexadec-9-enoyl, n-C16:1) => 2 S-adenosyl-L-homocysteine zwitterion + Cyclopropane phosphatidylglycerol (dihexadec-9,10-cyclo-anoyl, n-C16:0 cyclo) + 2 hydron  (cytosol)
   Genes: JJELMMLE_01770

275. Lysophospholipase L2 (acyltransferase, 2-acyl-glycerophosphoethanolamine, n-C16:1)
   2-Acyl-sn-glycero-3-phosphoethanolamine (n-C16:1) + Phosphatidylglycerol (dihexadec-9-enoyl, n-C16:1) => Acyl phosphatidylglycerol (n-C16:1) + glycerophosphatidylethanolamine  (cytosol)
   Genes: JJELMMLE_04203

276. Acylphosphatase (C14:1)
   H2O + Tetradecanoyl-phosphate (n-C14:1) => 2 hydron + phosphate + myristoleate  (cytosol)
   Genes: JJELMMLE_01027

277. 2-acyl-glycerophospho-ethanolamine acyltransferase (n-C14:1)
   2-Acyl-sn-glycero-3-phosphoethanolamine (n-C14:1) + ATP(4-) + myristoleate => adenosine 5'-monophosphate(2-) + Phosphatidylethanolamine (ditetradec-7-enoyl, n-C14:1) + diphosphate(3-)  (cytosol)
   Genes: JJELMMLE_03083

278. 2-acyl-glycerophospho-glycerol acyltransferase (n-C14:1)
   2-Acyl-sn-glycero-3-phosphoglycerol (n-C14:1) + ATP(4-) + myristoleate => adenosine 5'-monophosphate(2-) + Phosphatidylglycerol (ditetradec-7-enoyl, n-C14:1) + diphosphate(3-)  (cytosol)
   Genes: JJELMMLE_03083

279. Lysophospholipase L2 (acyltransferase, 2-acyl-glycerophosphoglycerol, n-C14:1)
   2-Acyl-sn-glycero-3-phosphoglycerol (n-C14:1) + Phosphatidylglycerol (ditetradec-7-enoyl, n-C14:1) => Acyl phosphatidylglycerol (n-C14:1) + sn-glycero-3-phosphoglycerol(1-)  (cytosol)
   Genes: JJELMMLE_04203

280. Lysophospholipase L2 (acyltransferase, 2-acyl-glycerophosphoethanolamine, n-C14:1)
   2-Acyl-sn-glycero-3-phosphoethanolamine (n-C14:1) + Phosphatidylglycerol (ditetradec-7-enoyl, n-C14:1) => Acyl phosphatidylglycerol (n-C14:1) + glycerophosphatidylethanolamine  (cytosol)
   Genes: JJELMMLE_04203

281. acetyl-CoA:L-phenylalanine N-acetyltransferase
   acetyl-CoA(4-) + L-phenylalanine zwitterion => Ecoli_panGEMs__C03519 + coenzyme A(4-)  (cytosol)
   Genes: JJELMMLE_03796

282. Rhamanosyl-N-acetylglucosamyl-undecaprenyl diphosphate O-acetyltransferase (LPS O16 antigen biosynthesis)
   acetyl-CoA(4-) + Rhamanosyl-N-acetylglucosamyl-undecaprenyl diphosphate => O-acetyl-rhamanosyl-N-acetylglucosamyl-undecaprenyl diphosphate + coenzyme A(4-)  (cytosol)
   Genes: GAP